The Consensus Genome-Scale Metabolic Model of Yeast (hongzhonglu/digital_cell_course): Transport [c, v]
Organism: Saccharomyces cerevisiae S288C
25 reactions and 2 genes.

reaction | equation | compartment | EC | gene rule | PMID
r_1028: taurcholate via ABC system | ATP [cytoplasm] + H2O [cytoplasm] + taurocholic acid [cytoplasm] => ADP [cytoplasm] + H+ [cytoplasm] + phosphate [cytoplasm] + taurocholic acid [vacuole] | several | - | YBT1 | 9182565
r_1174: glycogen vacuolar 'transport' via autophagy | glycogen [cytoplasm] => glycogen [vacuole] | several | - | - | 11486014
r_1831: H+ diffusion | H+ [cytoplasm] <=> H+ [vacuole] | several | - | - | -
r_2080: trehalose vacuolar transport | trehalose [cytoplasm] <=> trehalose [vacuole] | several | - | - | -
r_2099: water diffusion | H2O [cytoplasm] <=> H2O [vacuole] | several | - | - | -
r_4167: Vacuolar cation-chloride cotransporter 1 (Vacuolar homolog of CCC family protein 1) | sodium [vacuole] + potassium [vacuole] + chloride [vacuole] <=> potassium [cytoplasm] + sodium [cytoplasm] + chloride [cytoplasm] | several | 3.6.3.7 | VHC1 | -
r_4399: L-alanyl-L-glutamate transport in via proton symport | H+ [cytoplasm] + Ala-Glu [cytoplasm] <=> H+ [vacuole] + Ala-Glu [vacuole] | several | - | - | -
r_4401: Ala-Thr transport via proton symport | H+ [cytoplasm] + Ala-Thr [cytoplasm] <=> H+ [vacuole] + Ala-Thr [vacuole] | several | - | - | -
r_4423: Gly-Met transport via proton symport | H+ [cytoplasm] + Gly-Met [cytoplasm] <=> H+ [vacuole] + Gly-Met [vacuole] | several | - | - | -
r_4425: Gly-Gln transport via proton symport | H+ [cytoplasm] + Gly-Gln [cytoplasm] <=> H+ [vacuole] + Gly-Gln [vacuole] | several | - | - | -
r_4426: Ala-Gln transport via proton symport | H+ [cytoplasm] + Ala-Gln [cytoplasm] <=> H+ [vacuole] + Ala-Gln [vacuole] | several | - | - | -
r_4430: Ala-His transport via proton symport | H+ [cytoplasm] + Ala-His [cytoplasm] <=> H+ [vacuole] + Ala-His [vacuole] | several | - | - | -
r_4431: ala-L-asp-L transport via proton symport | H+ [cytoplasm] + Ala-Asp [cytoplasm] <=> H+ [vacuole] + Ala-Asp [vacuole] | several | - | - | -
r_4438: Gly-Glu transport via proton symport (cytosol to vacuole) | H+ [cytoplasm] + Gly-Glu [cytoplasm] <=> H+ [vacuole] + Gly-Glu [vacuole] | several | - | - | -
r_4440: L-methionine transport, vacuoluar | L-methionine [cytoplasm] <=> L-methionine [vacuole] | several | - | - | -
r_4441: L-threonine transport, vacuoluar | L-threonine [cytoplasm] <=> L-threonine [vacuole] | several | - | - | -
r_4449: Met-Ala transport via proton symport (cytosol to vacuole) | H+ [cytoplasm] + Met-Ala [cytoplasm] <=> H+ [vacuole] + Met-Ala [vacuole] | several | - | - | -
r_4472: Ala-Leu transport via proton symport (cytosol to vacuole) | H+ [cytoplasm] + Ala-Leu [cytoplasm] <=> H+ [vacuole] + Ala-Leu [vacuole] | several | - | - | -
r_4474: L-alanylglycine transport via proton antiport | H+ [cytoplasm] + Ala-Gly [cytoplasm] <=> H+ [vacuole] + Ala-Gly [vacuole] | several | - | - | -
r_4479: Gly-Asn transport via proton symport | H+ [cytoplasm] + Gly-Asn [cytoplasm] <=> H+ [vacuole] + Gly-Asn [vacuole] | several | - | - | -
r_4482: L-alanine transport in via proton symport | H+ [cytoplasm] + L-alanine [cytoplasm] <=> H+ [vacuole] + L-alanine [vacuole] | several | - | - | -
r_4483: Glycine transport (vacuole) | H+ [cytoplasm] + L-glycine [cytoplasm] <=> H+ [vacuole] + L-glycine [vacuole] | several | - | - | -
r_4619: ATP transport | ATP [cytoplasm] + ADP [vacuole] <=> ADP [cytoplasm] + ATP [vacuole] | several | 2.7.4.6 | - | -
r_4620: D-mannose 6-phosphate transport | D-mannose 6-phosphate [cytoplasm] <=> D-mannose 6-phosphate [vacuole] | several | - | - | -
r_4744: polyphosphate transport, v-c | H+ [vacuole] + polyphosphate [vacuole] <=> H+ [cytoplasm] + polyphosphate [cytoplasm] | several | - | - | -

Genes: YBT1, VHC1